One subsystem of 1121102.3 (emmamglass/ProbioticsAndWomensHealth), a genome-scale metabolic model of Campylobacter ureolyticus DSM 20703: 38 reactions and 33 genes.
The model file names no subsystems; reactions are grouped by the subsystem or pathway that their identifiers have in BiGG, VMH, KEGG or MetaCyc, so a group may be only a fragment of its pathway.
Identifiers like mst:Msp_1334 are KEGG genes, often of other species, which seem to stand in for this genome's matching genes.

- Orotidylic acid + PPi + H+ <-> Orotate + PRPP in the cytosol. OPRT (EC 2.4.2.10), encoded by mst:Msp_1334 or cure:CUREO_1671.
- Uracil + PRPP -> UMP + PPi + H+ in the cytosol. UMP diphosphorylase (EC 2.4.2.9), encoded by cure:CUREO_0234.
- H2O + UMP -> Uridine + Phosphate in the cytosol. Rxnqt-4150 (EC 3.1.3.5), encoded by bana:BARAN1_0251 or cure:CUREO_1584.
- ATP + H+ + UMP <-> ADP + UDP in the cytosol. Ump Kinase (EC 2.7.4.14, 2.7.4.22, 2.7.4.4), encoded by cure:CUREO_0946.
- S-Dihydroorotate + NAD <-> NADH + H+ + Orotate in the cytosol. (S)-Dihydroorotate:Nad+ Oxidoreductase (EC 1.3.1.14, 1.3.3.2), encoded by miw:EER00_00930.
- Chinone + S-Dihydroorotate <-> Quinol + Orotate in the cytosol. (S)-dihydroorotate:quinone oxidoreductase (EC 1.3.5.2), encoded by cure:CUREO_0893.
- dCMP + H2O -> Deoxycytidine + Phosphate in the cytosol. 5'-Nucleotidase (Dcmp) (EC 3.1.3.-, 3.1.3.5), encoded by bana:BARAN1_0251 or cure:CUREO_1584 or fsa:C5Q98_00870.
- CMP + H2O -> Cytidine + Phosphate in the cytosol. Cytidine-5'-Monophosphate Phosphohydrolase (EC 3.1.3.5, 3.1.3.91), encoded by bana:BARAN1_0251 or cure:CUREO_1584.
- 5-Methylcytosine + H2O + H+ <-> Thymine + NH3 in the cytosol. 5-Methylcytosine aminohydrolase (EC 3.5.4.1), encoded by loki:Lokiarch_40350.
- Hydracrylic acid + NADP <-> 3-Oxopropanoate + NADPH + H+ in the cytosol. 3-Hydroxypropionate:Nadp+ Oxidoreductase (EC 1.1.1.-, 1.1.1.298), encoded by cure:CUREO_0857.
- 3-Ureidopropanoate + H2O + 2 H+ -> CO2 + NH3 + beta-Alanine in the cytosol. Beta-ureidopropionase (EC 3.5.1.6), encoded by cure:CUREO_0627.
- 3-Ureidoisobutyrate + H2O + 2 H+ -> L-3-Amino-isobutyrate + CO2 + NH3 in the cytosol. 3-Ureidoisobutyrate amidohydrolase (EC 3.5.1.6), encoded by cure:CUREO_0627.
- ATP + UDP <-> ADP + UTP in the cytosol. ATP:UDP phosphotransferase (EC 2.7.4.6), encoded by cure:CUREO_0158.
- H2O + CTP + H+ <-> UTP + NH3 in the cytosol. CTP aminohydrolase (EC 3.5.4.13), encoded by cure:CUREO_0209.
- H2O + ATP + L-Glutamine + UTP -> ADP + Phosphate + L-Glutamate + CTP + 2 H+ in the cytosol. CTP synthase (EC 6.3.4.2), encoded by hhm:BN341_18130 or cure:CUREO_0031.
- ATP + CDP <-> ADP + CTP in the cytosol. ATP:CDP phosphotransferase (EC 2.7.4.6), encoded by cure:CUREO_0158.
- ATP + NH3 + UTP -> ADP + Phosphate + CTP + 2 H+ in the cytosol. Utp:Ammonia Ligase (Adp-Forming) (EC 6.3.4.2), encoded by hhm:BN341_18130 or cure:CUREO_0031.
- 2'-Deoxy-5-hydroxymethylcytidine-5'-diphosphate + ATP <-> 2'-Deoxy-5-hydroxymethylcytidine-5'-triphosphate + ADP in the cytosol. Atp:2'-Deoxy-5-Hydroxymethylcytidine-5'-Diphosphate Phosphotransferase (EC 2.7.4.6), encoded by cure:CUREO_0158.
- H2O + 2 ATP + L-Glutamine + H2CO3 -> 2 ADP + Phosphate + L-Glutamate + 2 H+ + Carbamoylphosphate in the cytosol. CARBPSYN-RXN (EC 6.3.5.5), encoded by haxi:HAALTHF_04080n or cure:CUREO_0087.
- L-Aspartate + Carbamoylphosphate -> N-Carbamoyl-L-aspartate + Phosphate + H+ in the cytosol. ASPCARBTRANS-RXN (EC 2.1.3.2), encoded by cure:CUREO_0958.
- H+ + N-Carbamoyl-L-aspartate <-> H2O + S-Dihydroorotate in the cytosol. Dihydroorotase (EC 3.5.2.3), encoded by cure:CUREO_0957.
- H+ + Orotidylic acid -> CO2 + UMP in the cytosol. ODCase (EC 4.1.1.23), encoded by cure:CUREO_1672.
- H2O + CMP <-> Cytosine + alpha-D-Ribose 5-phosphate in the cytosol. Cytidine-5'-Monophosphate Phosphoribohydrolase (EC 3.2.2.10), encoded by coz:A3Q34_15925.
- Cytosine + H2O + H+ -> NH3 + Uracil in the cytosol. Cytosine aminohydrolase (EC 3.5.4.1), encoded by loki:Lokiarch_40350.
- trdox + NADPH + H+ <-> trdrd + NADP in the cytosol. Thioredoxin Reductase (Nadph) (EC 1.6.4.5, 1.8.1.9), encoded by tsm:ASU32_13775 or cure:CUREO_0990 or cure:CUREO_1656 or tto:Thethe_00299.
- UDP + trdrd <-> dUDP + H2O + trdox in the cytosol. 2'-Deoxyuridine 5'-diphosphate:oxidized-thioredoxin (EC 1.17.4.1), encoded by cure:CUREO_0035 or faa:HMPREF0389_01621 or cure:CUREO_0041.
- ATP + H+ + dUMP <-> ADP + dUDP in the cytosol. ATP:dUMP phosphotransferase (EC 2.7.4.4, 2.7.4.9), encoded by cure:CUREO_0619 or psuf:A1sIA56_00145.
- ATP + dUDP <-> ADP + dUTP in the cytosol. Dudp Phosphotransferase (EC 2.7.4.6), encoded by cure:CUREO_0158.
- dCTP + H2O + H+ <-> dUTP + NH3 in the cytosol. Dctp Deaminase (EC 3.5.4.13), encoded by cure:CUREO_0209.
- H2O + dUTP -> PPi + 2 H+ + dUMP in the cytosol. Dutp Pyrophosphatase (EC 3.6.1.19, 3.6.1.23), encoded by cure:CUREO_0448.
- dUMP + H2O -> Deoxyuridine + Phosphate in the cytosol. 5'-Nucleotidase (Dump) (EC 3.1.3.5), encoded by bana:BARAN1_0251 or cure:CUREO_1584 or fsa:C5Q98_00870.
- ATP + Deoxyuridine <-> ADP + H+ + dUMP in the cytosol. ATP:deoxyuridine 5'-phosphotransferase (EC 2.7.1.21), no gene assigned.
- FADH2 + 5-10-Methylenetetrahydrofolate + dUMP <-> FAD + Tetrahydrofolate + dTMP in the cytosol. 5,10-Methylenetetrahydrofolate,Nadph:Dump C-Methyltransferase (EC 2.1.1.148), encoded by cure:CUREO_1669.
- dTMP + H2O -> Thymidine + Phosphate in the cytosol. 5'-nucleotidase (dTMP) (EC 3.1.3.35, 3.1.3.5), encoded by bana:BARAN1_0251 or cure:CUREO_1584 or fsa:C5Q98_00870.
- ATP + H+ + dTMP <-> dTDP + ADP in the cytosol. Thymidylate Kinase (EC 2.7.4.12, 2.7.4.13, 2.7.4.9), encoded by cure:CUREO_0619 or psuf:A1sIA56_00145.
- ATP + dTDP <-> TTP + ADP in the cytosol. Dtdp Phosphotransferase (EC 2.7.4.6), encoded by cure:CUREO_0158.
- CDP + trdrd <-> dCDP + H2O + trdox in the cytosol. 2'-Deoxycytidine diphosphate:oxidized-thioredoxin 2'-oxidoreductase (EC 1.17.4.1), encoded by cure:CUREO_0035 or faa:HMPREF0389_01621 or cure:CUREO_0041.
- ATP + dCDP <-> ADP + dCTP in the cytosol. Dcdp Phosphotransferase (EC 2.7.4.6), encoded by cure:CUREO_0158.

Subsystem: Pyrimidine metabolism